One subsystem of Path2Models BMID000000142235, a genome-scale metabolic model of Escherichia coli (strain B / BL21-DE3): 1 reaction and 1 gene.
The model assigns no subsystems; reactions are grouped by the KEGG pathway of their KEGG reaction, so a group may be only a fragment of its pathway. Arrows are two-way because the pipeline did not curate directions.

- H2O + penicillin ⇌ penicilloic acid in the intracellular. Penicillin hydrolase (EC 3.5.2.6), encoded by B21_03984. KEGG R06363.

Subsystem: Penicillin and cephalosporin biosynthesis